One subsystem of Model Exported from COBRA Toolbox (emilpaulitz/PCM), a genome-scale metabolic model of an organism or community that the file does not name: 7 reactions and 2 genes.

reaction | equation | compartment | EC | gene rule | PMID
pyridoxamine-5'-phosphate:oxygen oxidoreductase (deaminating) | H2O, water + O2, oxygen + H+, proton + Pyridoxamine phosphate -> Ammonia + Hydrogen peroxide + Pyridoxal phosphate | chloroplast | 1.4.3.5 | At5g49970 | -
pyridoxine 5'-phosphate:oxygen oxidoreductase | O2, oxygen + Pyridoxine phosphate -> Hydrogen peroxide + Pyridoxal phosphate | chloroplast | 1.4.3.5 | At5g49970 | -
pyridoxine:NADP+ 4-oxidoreductase | NADP+ + Pyridoxine <-> NADPH + H+, proton + Pyridoxal | chloroplast | 1.1.1.65 | At5g53580 | -
ATP:pyridoxal 5'-phosphotransferase | Adenosine 5-triphosphate + H+, proton + Pyridoxal -> Adenosine 5-diphosphate + Pyridoxal phosphate | chloroplast | 2.7.1.35 | - | -
ATP:pyridoxine 5'-phosphotransferase | Adenosine 5-triphosphate + H+, proton + Pyridoxine -> Adenosine 5-diphosphate + Pyridoxine phosphate | chloroplast | 2.7.1.35 | - | -
pyridoxine-5'-phosphate phosphohydrolase | H2O, water + Pyridoxine phosphate -> Orthophosphate + 2 H+, proton + Pyridoxine | chloroplast | 3.1.3.74 | - | -
ATP:pyridoxal 5'-phosphotransferase | Adenosine 5-triphosphate + H+, proton + Pyridoxamine -> Adenosine 5-diphosphate + Pyridoxamine phosphate | chloroplast | 2.7.1.35 | - | -

Genes: At5g49970, At5g53580

Subsystem: MetaCyc:pyridoxal 5'-phosphate salvage II (plants)